AGORA2 Haemophilus influenzae PittHH: Vitamin B6 metabolism
Organism: Haemophilus influenzae PittHH
11 reactions and 10 genes.
Reactions are grouped by the subsystem they have in other AGORA2 strains.

reaction | equation | compartment | EC | gene rule | PMID
E4PD: Erythrose 4-phosphate dehydrogenase | D-Erythrose 4-phosphate + Water + Nicotinamide adenine dinucleotide <-> 4-Phospho-D-erythronate + 2 proton + Nicotinamide adenine dinucleotide - reduced | cytoplasm | 1.2.1.72 | 374932.4.745.peg | -
PERD: Erythronate 4-phosphate (4per) dehydrogenase | 4-Phospho-D-erythronate + Nicotinamide adenine dinucleotide <-> proton + Nicotinamide adenine dinucleotide - reduced + 2-Oxo-3-hydroxy-4-phosphobutanoate | cytoplasm | 1.1.1.290 | 374932.4.217_4.peg | -
OHPBAT: O-Phospho-4-hydroxy-L-threonine:2-oxoglutarate aminotransferase | L-glutamate + 2-Oxo-3-hydroxy-4-phosphobutanoate <-> 2-Oxoglutarate + O-Phospho-4-hydroxy-L-threonine | cytoplasm | 2.6.1.52 | 374932.4.1023.peg | -
4HTHRS: 4-Hydroxy-L-threonine synthase | Water + O-Phospho-4-hydroxy-L-threonine -> 4-Hydroxy-L-threonine + hydrogenphosphate | cytoplasm | 4.2.3.1 | CGSHIHH_RS07440 | -
PLPS: Pyridoxine biosynthesis glutamine amidotransferase | Glyceraldehyde 3-phosphate + L-glutamine + D-ribulose 5-phosphate(2-) -> L-glutamate + 3 Water + proton + hydrogenphosphate + Pyridoxal 5-phosphate | cytoplasm | 2.4.2.- | CGSHIHH_RS08965 or CGSHIHH_RS08960 | -
PYDAMK: Pyridoxamine Kinase | ATP + Pyridoxamine -> ADP + proton + Pyridoxamine 5-phosphate | cytoplasm | 2.7.1.35 | CGSHIHH_RS01260 | -
PYAM5POr: Pyridoxamine 5-Phosphate Oxidase | Water + O2 + Pyridoxamine 5-phosphate -> Hydrogen peroxide + Ammonium + Pyridoxal 5-phosphate | cytoplasm | 1.4.3.5 | CGSHIHH_RS04370 | -
PYDXK: Pyridoxal Kinase | ATP + Pyridoxal -> ADP + proton + Pyridoxal 5-phosphate | cytoplasm | 2.7.1.35 | 374932.4.276_11.peg | -
PYDXNK: Pyridoxine Kinase | ATP + Pyridoxine -> ADP + proton + Pyridoxine 5-phosphate | cytoplasm | 2.7.1.35 | CGSHIHH_RS01260 | -
PDX5PO: Pyridoxine 5-Phosphate Oxidase | O2 + Pyridoxine 5-phosphate -> Hydrogen peroxide + Pyridoxal 5-phosphate | cytoplasm | 1.4.3.5 | 374932.4.953.peg | -
PDX5PO2: pyridoxine 5-phosphate oxidase (anaerboic | Nicotinamide adenine dinucleotide + Pyridoxine 5-phosphate -> proton + Nicotinamide adenine dinucleotide - reduced + Pyridoxal 5-phosphate | cytoplasm | 1.4.3.5 | - | -